Nitrogen metabolism in Yarrowia lipolytica CLIB122
Subsystem of blankName (JBiaggi/GECKO), a genome-scale metabolic model of Yarrowia lipolytica CLIB122. It holds 5 reactions.

- H2O + CO2 -> bicarbonate + H+_p+1 in the mitochondrion. bicarbonate formation, no gene assigned.
- bicarbonate [mitochondrion] + H+_p+1 [mitochondrion] + 0.834667 prot_standard [cytoplasm] -> H2O [mitochondrion] + CO2 [mitochondrion]. bicarbonate formation (reversible), no gene assigned.
- H2O + CO2 -> H+_p+1 + bicarbonate in the cytoplasm. bicarbonate formation, no gene assigned.
- H+_p+1 + bicarbonate + 0.834667 prot_standard -> H2O + CO2 in the cytoplasm. bicarbonate formation (reversible), no gene assigned.
- CO2 + H2O -> bicarbonate + H+_p+1 in the extracellular. bicarbonate formation, no gene assigned. Closed in the default model.